Starch and sucrose metabolism in Alloprevotella tannerae ATCC 51259
Subsystem of AGORA 1.03 Alloprevotella tannerae ATCC 51259, a genome-scale metabolic model of Alloprevotella tannerae ATCC 51259. It holds 11 reactions and 8 genes.

reaction | equation | compartment | EC | gene rule | PMID
Amylomaltase (maltotriose) | Maltose + maltotriose => D-glucose + Maltotetraose | cytosol | 2.4.1.25 | g.2651.peg.3400 or g.2651.peg.1018 | -
Amylomaltase (maltotetraose) | Maltose + Maltotetraose => D-glucose + maltopentaose | cytosol | 2.4.1.25 | g.2651.peg.3400 or g.2651.peg.1018 | -
Amylomaltase (maltopentaose) | Maltose + maltopentaose => D-glucose + Maltohexaose | cytosol | 2.4.1.25 | g.2651.peg.1018 or g.2651.peg.3400 | -
Amylomaltase (maltohexaose) | Maltose + Maltohexaose => D-glucose + maltoheptaose | cytosol | 2.4.1.25 | g.2651.peg.3400 or g.2651.peg.1018 | -
Alpha-Amylase, Extracellular (Glygn2 -> Glygn4) | glycogen, structure 2 (glycogenin-1,6-{7[1,4-Glc], 4[1,4-Glc]}) + 8 H2O => 8 D-glucose + glycogen, structure 4 (glycogenin-1,6-{2[1,4-Glc], [1,4-Glc]}) | extracellular space | - | - | -
Oligo-1, 6-Glucosidase (Glygn4 -> Glygn5), Extracellular | glycogen, structure 4 (glycogenin-1,6-{2[1,4-Glc], [1,4-Glc]}) + H2O => D-glucose + glycogen, structure 5 (glycogenin-2[1,4-Glc]) | extracellular space | - | - | -
Glucoamylase, Extracellular (Glygn5 -> Malt) | glycogen, structure 5 (glycogenin-2[1,4-Glc]) + H2O => Tyr-194 of apo-glycogenin protein (primer for glycogen synthesis) + Maltose | extracellular space | - | - | -
beta-fructofuranosidase | H2O + Sucrose 6-phosphate => D-Fructose + D-Glucose 6-phosphate | cytosol | 3.2.1.26 | g.2651.peg.676 or g.2651.peg.1101 | -
glycogen phosphorylase | Glycogen + phosphate => D-Glucose 1-phosphate | cytosol | - | g.2651.peg.2791 or g.2651.peg.4259 | -
3 phospho D glyceroyl phosphate alpha D glucose 1 phosphate 6 phosphotransferase | 3-Phospho-D-glyceroyl phosphate + D-Glucose 1-phosphate <=> 3-Phospho-D-glycerate + Alpha-D-Glucose 1,6-bisphosphate | cytosol | - | g.2651.peg.4736 or g.2651.peg.2514 | -
Alpha-Glucosidase | H2O + Maltose => 2 D-glucose | cytosol | 3.2.1.20 | - | -